Glutamate metabolism in an organism or community that the file does not name
Subsystem of Caulo (uditakankananonononono/mega27-02-virtual-cell), a genome-scale metabolic model of an organism or community that the file does not name. It holds 7 reactions and 8 genes.
The model file names no subsystems; reactions are grouped by the subsystem or pathway that their identifiers have in BiGG, VMH, KEGG or MetaCyc, so a group may be only a fragment of its pathway.

reaction | equation | compartment | EC | gene rule | PMID
UDP N acetylglucosamine diphosphorylase | N-Acetyl-D-glucosamine 1-phosphate + H+ + UTP <=> Diphosphate + UDP-N-acetyl-D-galactosamine | cytosol | 2.7.7.23 | CCNA_02389 | -
Glutamine synthetase | ATP + L-Glutamate + Ammonium => ADP + L-Glutamine + H+ + Phosphate | cytosol | 6.3.1.2 | CCNA_02047 | -
Glutaminase | L-Glutamine + H2O => L-Glutamate + Ammonium | cytosol | 1.4.1.13, 1.4.7.1, 3.5.1.2, 3.5.1.38, 4.3.3.6, 6.3.4.2, 6.3.5.2, 6.3.5.4, 6.3.5.5 | CCNA_00278 or CCNA_01692 or CCNA_03048 | -
Glutamate dehydrogenase  NAD | L-Glutamate + H2O + Nicotinamide adenine dinucleotide <=> 2-Oxoglutarate + H+ + Nicotinamide adenine dinucleotide - reduced + Ammonium | cytosol | 1.4.1.2, 1.4.1.3, 1.4.1.4 | CCNA_00086 | -
Glutamate dehydrogenase (NADP) | L-Glutamate + H2O + Nicotinamide adenine dinucleotide phosphate <=> 2-Oxoglutarate + H+ + Nicotinamide adenine dinucleotide phosphate - reduced + Ammonium | cytosol | 1.4.1.13, 1.4.1.3, 1.4.1.4 | CCNA_03721 and CCNA_03722 | -
Glutamate synthase  NADH2 | 2-Oxoglutarate + L-Glutamine + H+ + Nicotinamide adenine dinucleotide - reduced => 2 L-Glutamate + Nicotinamide adenine dinucleotide | cytosol | 1.4.1.14 | CCNA_03722 | -
Glutamate synthase (NADPH) | 2-Oxoglutarate + L-Glutamine + H+ + Nicotinamide adenine dinucleotide phosphate - reduced => 2 L-Glutamate + Nicotinamide adenine dinucleotide phosphate | cytosol | 1.4.1.13 | CCNA_03721 or CCNA_03722 or (CCNA_03721 and CCNA_03722) | -

Genes: CCNA_02047, CCNA_00086, CCNA_03721, CCNA_03722, CCNA_00278, CCNA_01692, CCNA_03048, CCNA_02389